A KEGG organism pathway
Organism: Cutibacterium acnes SK137 (Prokaryotes > Bacteria > Actinomycetota > Cutibacterium)
Projected from a reference pathway through KEGG orthologs, so not all of it need apply to this organism.

Reactions:
- L-Tyrosine <=> 3-(4-Hydroxyphenyl)pyruvate. L-Tyrosine + 2-Oxoglutarate <=> 3-(4-Hydroxyphenyl)pyruvate + L-Glutamate (R00734, EC 2.6.1.9). Catalysed by histidinol-phosphate aminotransferase: hisC (HMPREF0675_3035), hisC (HMPREF0675_4214).
- Prephenate => 3-(4-Hydroxyphenyl)pyruvate. Prephenate + NAD+ <=> 3-(4-Hydroxyphenyl)pyruvate + CO2 + NADH + H+ (R01728, EC 1.3.1.12). Catalysed by prephenate dehydrogenase: HMPREF0675_4272.

The pathway described above: Novobiocin biosynthesis - Cutibacterium acnes SK137
KEGG pathway pak00401
Class: Metabolism > Biosynthesis of other secondary metabolites
